A KEGG organism pathway
Organism: Rhodopseudomonas palustris TIE-1 (Prokaryotes > Bacteria > Alphaproteobacteria > Rhodopseudomonas)
Derived from the reference map by orthology, which does not show that the pathway is active here.

Genes:
  Rpal_0166: NUDIX hydrolase [K08311; EC 3.6.1.-]
  Rpal_0169: NUDIX hydrolase [K08311; EC 3.6.1.-]
  Rpal_2728: ribonuclease, Rne/Rng family [K08300; EC 3.1.26.12]
  Rpal_3216: Phosphopyruvate hydratase [K01689; EC 4.2.1.11]
  Rpal_0436: Polyribonucleotide nucleotidyltransferase [K00962; EC 2.7.7.8]
  Rpal_4192: DEAD/DEAH box helicase domain protein [K11927; EC 5.6.2.7]
  Rpal_3536: ribonuclease R [K12573; EC 3.1.13.1]
  Rpal_4525: DEAD/DEAH box helicase domain protein [K05592; EC 5.6.2.7]
  Rpal_5313: ATP-dependent DNA helicase RecQ [K03654; EC 5.6.2.4]
  Rpal_0298: transcription termination factor Rho [K03628]
  Rpal_3283: beta-lactamase domain protein [K12574; EC 3.1.-.-]
  Rpal_0336: chaperone protein DnaK [K04043]
  Rpal_1331: chaperonin GroEL [K04077; EC 5.6.1.7]
  Rpal_2457: chaperonin GroEL [K04077; EC 5.6.1.7]
  Rpal_2867: RNA chaperone Hfq [K03666]
  Rpal_3458: Polyphosphate kinase [K00937; EC 2.7.4.1]
  Rpal_1380: Polynucleotide adenylyltransferase region [K00970; EC 2.7.7.19]

The pathway described above: RNA degradation - Rhodopseudomonas palustris TIE-1
KEGG pathway rpt03018
Class: Genetic Information Processing > Folding, sorting and degradation
